# Citrate cycle (TCA cycle) - Prochlorococcus marinus MIT 9312
KEGG pathway pmi00020
Organism: Prochlorococcus marinus MIT 9312 (Prokaryotes > Bacteria > Cyanobacteriota > Prochlorococcus)
The steps and any description are KEGG's general ones. This genome's genes are matched to them by orthology.
Class: Metabolism > Carbohydrate metabolism

The citrate cycle (TCA cycle, Krebs cycle) is an important aerobic pathway for the final steps of the oxidation of carbohydrates and fatty acids. The cycle starts with acetyl-CoA, the activated form of acetate, derived from glycolysis and pyruvate oxidation for carbohydrates and from beta oxidation of fatty acids. The two-carbon acetyl group in acetyl-CoA is transferred to the four-carbon compound of oxaloacetate to form the six-carbon compound of citrate. In a series of reactions two carbons in citrate are oxidized to CO2 and the reaction pathway supplies NADH for use in the oxidative phosphorylation and other metabolic processes. The pathway also supplies important precursor metabolites including 2-oxoglutarate. At the end of the cycle the remaining four-carbon part is transformed back to oxaloacetate. According to the genome sequence data, many organisms seem to lack genes for the full cycle, but contain genes for specific segments.

Citrate cycle, first carbon oxidation, oxaloacetate => 2-oxoglutarate (module M00010, complete in this genome):
Step 1: Oxaloacetate + Acetyl-CoA <=> Citrate. Citrate + CoA <=> Acetyl-CoA + H2O + Oxaloacetate (R00351, EC 2.3.3.5). Catalysed by 2-methylcitrate synthase: PMT9312_0163.
Step 2: Citrate <=> Isocitrate. Citrate <=> cis-Aconitate + H2O (R01325, EC 4.2.1.3). Catalysed by aconitate hydratase 2 / 2-methylisocitrate dehydratase: PMT9312_1793. Then: Isocitrate <=> cis-Aconitate + H2O (R01900, EC 4.2.1.3). Catalysed by aconitate hydratase 2 / 2-methylisocitrate dehydratase: PMT9312_1793. Alternatively: Citrate <=> Isocitrate (R01324, EC 4.2.1.3). Catalysed by aconitate hydratase 2 / 2-methylisocitrate dehydratase: PMT9312_1793.
Step 3: Isocitrate => 2-Oxoglutarate. Isocitrate + NADP+ <=> Oxalosuccinate + NADPH + H+ (R01899, EC 1.1.1.42). Catalysed by isocitrate dehydrogenase: PMT9312_1688. Then: Oxalosuccinate <=> 2-Oxoglutarate + CO2 (R00268, EC 1.1.1.42). Catalysed by isocitrate dehydrogenase: PMT9312_1688. Alternatively: Isocitrate + NADP+ <=> 2-Oxoglutarate + CO2 + NADPH + H+ (R00267, EC 1.1.1.42). Catalysed by isocitrate dehydrogenase: PMT9312_1688.

Pyruvate oxidation, pyruvate => acetyl-CoA (module M00307, complete in this genome):
Step 1: Pyruvate + Thiamin diphosphate => 2-(alpha-Hydroxyethyl)thiamine diphosphate. Pyruvate + Thiamin diphosphate <=> 2-(alpha-Hydroxyethyl)thiamine diphosphate + CO2 (R00014, EC 1.2.4.1). Catalysed by pyruvate dehydrogenase E1 component subunit alpha: PMT9312_1384; pyruvate dehydrogenase E1 component subunit beta: PMT9312_0869.
Step 2: 2-(alpha-Hydroxyethyl)thiamine diphosphate + Enzyme N6-(lipoyl)lysine <=> [Dihydrolipoyllysine-residue acetyltransferase] S-acetyldihydrolipoyllysine + Thiamin diphosphate (R03270, EC 1.2.4.1). Catalysed by pyruvate dehydrogenase E1 component subunit alpha: PMT9312_1384; pyruvate dehydrogenase E1 component subunit beta: PMT9312_0869.
Step 3: [Dihydrolipoyllysine-residue acetyltransferase] S-acetyldihydrolipoyllysine <=> Acetyl-CoA + Enzyme N6-(dihydrolipoyl)lysine. Acetyl-CoA + Enzyme N6-(dihydrolipoyl)lysine <=> CoA + [Dihydrolipoyllysine-residue acetyltransferase] S-acetyldihydrolipoyllysine (R02569, EC 2.3.1.12). Catalysed by pyruvate dehydrogenase E2 component (dihydrolipoyllysine-residue acetyltransferase): PMT9312_0400.
  Alternative to steps 1-3: Pyruvate => Acetyl-CoA. Pyruvate + CoA + NAD+ <=> Acetyl-CoA + CO2 + NADH + H+ (R00209, EC 1.2.1.104). Catalysed by pyruvate dehydrogenase E1 component subunit alpha: PMT9312_1384; pyruvate dehydrogenase E1 component subunit beta: PMT9312_0869; dihydrolipoyl dehydrogenase: PMT9312_1394; pyruvate dehydrogenase E2 component (dihydrolipoyllysine-residue acetyltransferase): PMT9312_0400.
Step 4: Enzyme N6-(dihydrolipoyl)lysine <=> Enzyme N6-(lipoyl)lysine. Enzyme N6-(dihydrolipoyl)lysine + NAD+ <=> Enzyme N6-(lipoyl)lysine + NADH + H+ (R07618, EC 1.8.1.4). Catalysed by dihydrolipoyl dehydrogenase: PMT9312_1394.

Citrate cycle (TCA cycle, Krebs cycle) (module M00009, partly present):
Step 1: Acetyl-CoA + Oxaloacetate <=> Citrate. Reaction R00351 (PMT9312_0163), as in step 1 of module M00010.
Step 2: Citrate <=> Isocitrate. Reaction R01325 (PMT9312_1793), as in step 2 of module M00010. Then: Reaction R01900 (PMT9312_1793), as in step 2 of module M00010. Alternatively: Reaction R01324 (PMT9312_1793), as in step 2 of module M00010.
Step 3: Isocitrate => 2-Oxoglutarate. Reaction R01899 (PMT9312_1688), as in step 3 of module M00010. Then: Reaction R00268 (PMT9312_1688), as in step 3 of module M00010. Alternatively: Reaction R00267 (PMT9312_1688), as in step 3 of module M00010.
Step 4: 2-Oxoglutarate + Enzyme N6-(lipoyl)lysine => [Dihydrolipoyllysine-residue succinyltransferase] S-succinyldihydrolipoyllysine. Reaction R00621 then R03316 or R01700. No gene is listed for this step.
Step 5: [Dihydrolipoyllysine-residue succinyltransferase] S-succinyldihydrolipoyllysine <=> Succinyl-CoA + Enzyme N6-(dihydrolipoyl)lysine. Reaction R02570. No gene is listed for this step.
Step 6: Enzyme N6-(dihydrolipoyl)lysine <=> Enzyme N6-(lipoyl)lysine. Reaction R07618 (PMT9312_1394), as in step 4 of module M00307.
Step 7: Succinyl-CoA <=> Succinate. Reaction R00405 or R00432 or R00727 or R10343. No gene is listed for this step.
Step 8: Succinate <=> Fumarate. Quinone + Succinate <=> Hydroquinone + Fumarate (R02164, EC 1.3.5.1). Catalysed by succinate dehydrogenase flavoprotein subunit: PMT9312_1354.
Step 9: Fumarate <=> (S)-Malate. (S)-Malate <=> Fumarate + H2O (R01082, EC 4.2.1.2). Catalysed by fumarate hydratase, class II: PMT9312_1559.
Step 10: (S)-Malate => Oxaloacetate. (S)-Malate + Quinone <=> Oxaloacetate + Hydroquinone (R00361, EC 1.1.5.4). Catalysed by malate dehydrogenase (quinone): PMT9312_0415.

Compounds on the reference map, across all species:
Pyruvate; Acetyl-CoA; 2-Oxoglutarate; Oxaloacetate; Succinate; Thiamin diphosphate; Phosphoenolpyruvate; Succinyl-CoA; Fumarate; (S)-Malate; Citrate; Isocitrate; cis-Aconitate; 2-(alpha-Hydroxyethyl)thiamine diphosphate; Oxalosuccinate; 3-Carboxy-1-hydroxypropyl-ThPP; Enzyme N6-(lipoyl)lysine; Enzyme N6-(dihydrolipoyl)lysine; [Dihydrolipoyllysine-residue succinyltransferase] S-succinyldihydrolipoyllysine; [Dihydrolipoyllysine-residue acetyltransferase] S-acetyldihydrolipoyllysine

Modules complete in this genome:
  Citrate cycle, first carbon oxidation, oxaloacetate => 2-oxoglutarate (M00010)
  Pyruvate oxidation, pyruvate => acetyl-CoA (M00307)

Related pathways:
  Glycolysis / Gluconeogenesis; Ascorbate and aldarate metabolism; Fatty acid biosynthesis; Fatty acid degradation; Oxidative phosphorylation; Arginine biosynthesis; Alanine, aspartate and glutamate metabolism; Valine, leucine and isoleucine degradation; Tyrosine metabolism; D-Amino acid metabolism; Glyoxylate and dicarboxylate metabolism
